Chlorocyclohexane and chlorobenzene degradation - Sphingomonas sp. FARSPH
KEGG pathway sphf00361
Organism: Sphingomonas sp. FARSPH (Prokaryotes > Bacteria > Alphaproteobacteria > Sphingomonas)
Derived from the reference map by orthology, which does not show that the pathway is active here.
Class: Metabolism > Xenobiotics biodegradation and metabolism

## Reactions
* 2,5-Dichloro-carboxymethylenebut-2-en-4-olide => 2,5-Dichloro-4-oxohex-2-enedioate. 2,5-Dichloro-carboxymethylenebut-2-en-4-olide + H2O <=> 2,5-Dichloro-4-oxohex-2-enedioate (R06835, EC 3.1.1.45). Catalysed by carboxymethylenebutenolidase: DM480_06880.
* cis-2-Chloro-4-carboxymethylenebut-2-en-1,4-olide => 2-Chloromaleylacetate. cis-2-Chloro-4-carboxymethylenebut-2-en-1,4-olide + H2O <=> 2-Chloromaleylacetate (R05511, EC 3.1.1.45). Catalysed by carboxymethylenebutenolidase: DM480_06880.
* trans-4-Carboxymethylenebut-2-en-4-olide => 2-Maleylacetate. trans-4-Carboxymethylenebut-2-en-4-olide + H2O <=> 2-Maleylacetate (R06838, EC 3.1.1.45). Catalysed by carboxymethylenebutenolidase: DM480_06880.
* 2,4-Dichlorophenol => 3,5-Dichlorocatechol. 2,4-Dichlorophenol + Oxygen + NADPH + H+ <=> 3,5-Dichlorocatechol + NADP+ + H2O (R03997, EC 1.14.13.20). Catalysed by 2,4-dichlorophenol 6-monooxygenase: DM480_04910, DM480_13535.
* 4-Chlorophenol => 4-Chlorocatechol. 4-Chlorophenol + Oxygen + NADPH + H+ <=> 4-Chlorocatechol + NADP+ + H2O (R05441, EC 1.14.13.20). Catalysed by 2,4-dichlorophenol 6-monooxygenase: DM480_04910, DM480_13535.
* cis-4-Carboxymethylenebut-2-en-4-olide => 2-Maleylacetate. cis-4-Carboxymethylenebut-2-en-4-olide + H2O <=> 2-Maleylacetate (R03893, EC 3.1.1.45). Catalysed by carboxymethylenebutenolidase: DM480_06880.
* Protoanemonin => cis-Acetylacrylate. Protoanemonin + H2O <=> cis-Acetylacrylate (R05510, EC 3.1.1.45). Catalysed by carboxymethylenebutenolidase: DM480_06880.
* 2,3,5-Trichlorodienelactone => 2,3,5-Trichloromaleylacetate. 2,3,5-Trichlorodienelactone + H2O <=> 2,3,5-Trichloromaleylacetate (R09136, EC 3.1.1.45). Catalysed by carboxymethylenebutenolidase: DM480_06880.
